# Degradation of aromatic compounds - Agathobaculum sp. NTUH-O15-33
KEGG pathway agat01220
Organism: Agathobaculum sp. NTUH-O15-33 (Prokaryotes > Bacteria > Clostridia > Agathobaculum)
Projected from a reference pathway through KEGG orthologs, so not all of it need apply to this organism.
Class: Pathway map

Microorganisms are known to be capable of degrading diverse chemical substances including man-made chemicals in the environment that are mostly aromatic compounds. This diagram illustrates combination patterns of reaction modules for biodegradation of aromatic compounds, consisting of three main types of ring dihydroxylation modules, followed by meta- or ortho-cleavage modules, together with an optional preprocessing module for converting methyl group to carboxyl group on the aromatic ring.

Reactions:
  2-Hydroxymuconate <=> gamma-Oxalocrotonate (R03966, EC 5.3.2.6). Catalysed by 4-oxalocrotonate tautomerase: RWV98_06040.
  2-Hydroxy-5-methyl-cis,cis-muconate <=> 2-Oxo-5-methyl-cis-muconate (R05389, EC 5.3.2.6). Catalysed by 4-oxalocrotonate tautomerase: RWV98_06040.
  4-Methylbenzyl alcohol => p-Tolualdehyde. 4-Methylbenzyl alcohol + NAD+ <=> p-Tolualdehyde + NADH + H+ (R05282, EC 1.1.1.90). Catalysed by aryl-alcohol dehydrogenase: RWV98_12645.
  2-Methylbenzyl alcohol => 2-Methylbenzaldehyde. 2-Methylbenzyl alcohol + NAD+ <=> 2-Methylbenzaldehyde + NADH + H+ (R05348, EC 1.1.1.90). Catalysed by aryl-alcohol dehydrogenase: RWV98_12645.
  3-Methylbenzyl alcohol => 3-Methylbenzaldehyde. 3-Methylbenzyl alcohol + NAD+ <=> 3-Methylbenzaldehyde + NADH + H+ (R05347, EC 1.1.1.90). Catalysed by aryl-alcohol dehydrogenase: RWV98_12645.
  Benzyl alcohol => Benzaldehyde. Benzyl alcohol + NAD+ <=> Benzaldehyde + NADH + H+ (R01763, EC 1.1.1.90). Catalysed by aryl-alcohol dehydrogenase: RWV98_12645.
  2-Carboxy-2,5-dihydro-5-oxofuran-2-acetate => 2-Oxo-2,3-dihydrofuran-5-acetate. 2-Carboxy-2,5-dihydro-5-oxofuran-2-acetate <=> 2-Oxo-2,3-dihydrofuran-5-acetate + CO2 (R03470, EC 4.1.1.44). Catalysed by 4-carboxymuconolactone decarboxylase: RWV98_13755.
